Cardiolipin Biosynthesis CL(a-13:0/i-19:0/i-13:0/i-24:0)[rac] (SMP0467886)

Organism: Homo sapiens
Category: Metabolite Pathway / Metabolic

Description:
Cardiolipin (CL) is an important component of the inner mitochondrial membrane where it constitutes about 20% of the total lipid composition. It is essential for the optimal function of numerous enzymes that are involved in mitochondrial energy metabolism (Wikipedia). Cardiolipin biosynthesis occurs mainly in the mitochondria, but there also exists an alternative synthesis route for CDP-diacylglycerol that takes place in the endoplasmic reticulum. This second route may supplement this pathway. All membrane-localized enzymes are coloured dark green in the image. First, dihydroxyacetone phosphate (or glycerone phosphate) from glycolysis is used by the cytosolic enzyme glycerol-3-phosphate dehydrogenase [NAD(+)] to synthesize sn-glycerol 3-phosphate. Second, the mitochondrial outer membrane enzyme glycerol-3-phosphate acyltransferase esterifies an acyl-group to the sn-1 position of sn-glycerol 3-phosphate to form 1-acyl-sn-glycerol 3-phosphate (lysophosphatidic acid or LPA). Third, the enzyme 1-acyl-sn-glycerol-3-phosphate acyltransferase converts LPA into phosphatidic acid (PA or 1,2-diacyl-sn-glycerol 3-phosphate) by esterifying an acyl-group to the sn-2 position of the glycerol backbone. PA is then transferred to the inner mitochondrial membrane to continue cardiolipin synthesis. Fourth, magnesium-dependent phosphatidate cytidylyltransferase catalyzes the conversion of PA into CDP-diacylglycerol. Fifth, CDP-diacylglycerol--glycerol-3-phosphate 3-phosphatidyltransferase synthesizes phosphatidylglycerophosphate (PGP). Sixth, phosphatidylglycerophosphatase and protein-tyrosine phosphatase dephosphorylates PGP to form phosphatidylglycerol (PG). Last, cardiolipin synthase catalyzes the synthesis of cardiolipin by transferring a phosphatidyl group from a second CDP-diacylglycerol to PG. It requires a divalent metal cation cofactor.

References:
PMID 16678169, PMID 21173190, PMID 22409430, PMID 16460752, PMID 24549054, PMID 7772607, PMID 14702039, PMID 17974005